EC 1.14.13.128 7-methylxanthine demethylase in an organism or community that the file does not name
Subsystem of purine metabolism (elixir2026-project22/automatic_layout_following_our_rules), a genome-scale metabolic model of an organism or community that the file does not name. It holds 4 reactions.

- NADH + Caffeine + O2 + H+ <-> H2O + formaldehyde + NAD+ + Theobromine in the default. BR50577-a (EC 1.14.13.128, 1.14.13.178), no gene assigned.
- NADH + O2 + H+ + paraxanthine <-> H2O + formaldehyde + NAD+ + 7-methylxanthine in the default. BR50579-a (EC 1.14.13.128, 1.14.13.178), no gene assigned.
- Caffeine + O2 + NADPH + H+ <-> H2O + formaldehyde + NADP+ + paraxanthine in the default. BS417832 (EC 1.14.13.128), no gene assigned.
- NADP+ + NADPH + xanthine <-> 7-methylxanthine in the default. NODE_11602 (EC 1.14.13.128), no gene assigned.